Path2Models BMID000000141430: Arginine and proline metabolism
Organism: Natronomonas pharaonis (strain ATCC 35678 / DSM 2160)
44 reactions and 74 genes.
The model assigns no subsystems; reactions are grouped by the KEGG pathway of their KEGG reaction, so a group may be only a fragment of its pathway. Arrows are two-way because the pipeline did not curate directions.

1. L-Glutamate:ammonia ligase (ADP-forming) (MNXR32767_i), EC 6.3.1.2
   H(+) + L-glutamine zwitterion + ADP + phosphate <-> NH4(+) + ATP + L-glutamate  (intracellular)
   Genes: glnA or glnA or MetaCyc_GJX0_39_MONOMER or MetaCyc_GJX0_2221_MONOMER
   KEGG R00253

2. L-glutamate:NAD+ oxidoreductase (deaminating) (MNXR32818_i), EC 1.4.1.2, 1.4.1.3, 1.4.1.4
   H2O + NAD(+) + L-glutamate <-> H(+) + NADH(2-) + NH4(+) + 2-oxoglutarate  (intracellular)
   Genes: gdhB or NP_RS03950 or NP_RS04150 or gltB or NP_RS10885 or MetaCyc_GJX0_2812_MONOMER or MetaCyc_GJX0_921_MONOMER
   KEGG R00243

3. L-Glutamate:NADP+ oxidoreductase (deaminating) (MNXR33333_i), EC 1.4.1.13, 1.4.1.2, 1.4.1.3, 1.4.1.4
   H2O + NADP(+) + L-glutamate <-> H(+) + NH4(+) + 2-oxoglutarate + NADPH  (intracellular)
   Genes: gdhB or NP_RS03950 or NP_RS04150 or gltB or NP_RS10885 or MetaCyc_GJX0_809_MONOMER or MetaCyc_GJX0_915_MONOMER
   KEGG R00248

4. N2-Acetyl-L-ornithine:2-oxoglutarate aminotransferase (MNXR30610_i), EC 2.6.1.11
   2-oxoglutarate + N(2)-acetyl-L-ornithine zwitterion <-> 2-acetamido-5-oxopentanoate + L-glutamate  (intracellular)
   Genes: NP_RS12950 or MetaCyc_GJX0_2667_MONOMER
   KEGG R02283

5. N-acetyl-L-glutamate-5-semialdehyde:NADP+ 5-oxidoreductase (phosphrylating) (MNXR571_i), EC 1.2.1.38
   H(+) + N-acetyl-L-gamma-glutamyl phosphate(3-) + NADPH <-> 2-acetamido-5-oxopentanoate + NADP(+) + phosphate  (intracellular)
   Genes: argC or MetaCyc_GJX0_2665_MONOMER
   KEGG R03443

6. L-Proline:NADP+ 5-oxidoreductase (MNXR55820_i), EC 1.5.1.2
   2 H(+) + (S)-1-pyrroline-5-carboxylate + NADPH <-> L-proline + NADP(+)  (intracellular)
   Genes: proC or MetaCyc_GJX0_2017_MONOMER
   KEGG R01251

7. trans-4-Hydroxy-L-proline:NADP+ 5-oxidoreductase (MNXR3012_i), EC 1.5.1.12, 1.5.1.2
   H(+) + H(+) + NADPH + 1-pyrroline-3-hydroxy-5-carboxylate <-> NADP(+) + trans-4-hydroxy-L-proline zwitterion  (intracellular)
   Genes: proC
   KEGG R03293

8. trans-4-Hydroxy-L-proline:NAD+ 5-oxidoreductase (MNXR3011_i), EC 1.5.1.12, 1.5.1.2
   H(+) + H(+) + NADH(2-) + 1-pyrroline-3-hydroxy-5-carboxylate <-> NAD(+) + trans-4-hydroxy-L-proline zwitterion  (intracellular)
   Genes: proC
   KEGG R03291

9. trans-4-Hydroxy-L-proline:(acceptor) oxidoreductase (MNXR59472_i), EC 1.5.-.-, 1.5.1.12, 1.5.99.8
   H(+) + FADH2 + 1-pyrroline-3-hydroxy-5-carboxylate <-> trans-4-hydroxy-L-proline zwitterion + FAD  (intracellular)
   Genes: proC
   KEGG R03295

10. L-Proline:NAD+ 5-oxidoreductase (MNXR4062_i), EC 1.5.1.2, 1.5.99.8
   H(+) + H(+) + NADH(2-) + (S)-1-pyrroline-5-carboxylate <-> L-proline + NAD(+)  (intracellular)
   Genes: proC
   KEGG R01248

11. 4-aminobutanal:NAD+ 1-oxidoreductase (MNXR337_i), EC 1.2.1.-, 1.2.1.19, 1.2.1.3
   H2O + 4-ammoniobutanal + NAD(+) <-> 2 H(+) + NADH(2-) + 4-aminobutanoate  (intracellular)
   Genes: NP_RS07465
   KEGG R02549

12. 4-Aminobutyraldehyde:NAD+ oxidoreductase (MNXR14923_i), EC 1.2.1.3
   H2O + 4-ammoniobutanal + NADP(+) <-> 2 H(+) + 4-aminobutanoate + NADPH  (intracellular)
   Genes: NP_RS07465
   KEGG R01986

13. N4-Acetylaminobutanal:NAD+ oxidoreductase (MNXR3689_i), EC 1.2.1.3
   2 H(+) + NADH(2-) + 4-acetamidobutanoate <-> 4-acetamidobutanal + H2O + NAD(+)  (intracellular)
   Genes: NP_RS07465 or MetaCyc_GJX0_1533_MONOMER
   KEGG R05050

14. N-succinyl-L-glutamate 5-semialdehyde:NAD+ oxidoreductase (MNXR4831_i), EC 1.2.1.71
   2 H(+) + NADH(2-) + N-(3-carboxylatopropanoyl)-L-glutamate(3-) <-> N-succinyl-L-glutamic 5-semialdehyde(2-) + H2O + NAD(+)  (intracellular)
   Genes: MetaCyc_GJX0_1533_MONOMER
   KEGG R05049

15. L-ornithine ammonia-lyase (cyclizing; L-proline-forming) (MNXR3985_i), EC 4.3.1.12
   L-ornithinium(1+) <-> L-proline + NH4(+)  (intracellular)
   Genes: NP_RS01160 or NP_RS09400 or MetaCyc_GJX0_233_MONOMER or MetaCyc_GJX0_1930_MONOMER
   KEGG R00671

16. Urea amidohydrolase (MNXR5297_i), EC 3.5.1.5
   2 H(+) + urea + H2O <-> CO(2) + 2 NH4(+)  (intracellular)
   Genes: NP_RS04965 or ureC or NP_RS04975 or MetaCyc_GJX0_1022_MONOMER or MetaCyc_GJX0_1023_MONOMER or MetaCyc_GJX0_1024_MONOMER
   KEGG R00131

17. L-arginine carboxy-lyase (agmatine-forming) (MNXR778_i), EC 4.1.1.19
   H(+) + L-argininium(1+) <-> CO(2) + agmatinium(2+)  (intracellular)
   Genes: NP_RS11070
   KEGG R00566

18. Agmatine amidinohydrolase (MNXR558_i), EC 3.5.3.11
   H2O + agmatinium(2+) <-> urea + putrescine  (intracellular)
   Genes: speB or MetaCyc_GJX0_1534_MONOMER
   KEGG R01157

19. N-Carbamoylsarcosine amidohydrolase (MNXR6051_i), EC 3.5.1.59
   2 H(+) + N-carbamoylsarcosinate + H2O <-> CO(2) + NH4(+) + sarcosine  (intracellular)
   Genes: MetaCyc_GJX0_2827_MONOMER
   KEGG R01563

20. ATP:carbamate phosphotransferase (MNXR1064_i), EC 2.7.2.2
   2 H(+) + carbamoyl phosphate(2-) + ADP <-> CO(2) + NH4(+) + ATP  (intracellular)
   KEGG R00150

21. 4-Guanidinobutanamide amidohydrolase (MNXR55041_i), EC 3.5.1.4
   H2O + 4-guanidiniumylbutanamide(1+) <-> 4-guanidinobutanoic acid zwitterion + NH4(+)  (intracellular)
   Genes: NP_RS00445 or NP_RS10425 or MetaCyc_GJX0_129_MONOMER or MetaCyc_GJX0_1410_MONOMER or MetaCyc_GJX0_2317_MONOMER or MetaCyc_GJX0_90_MONOMER or MetaCyc_GJX0_193_MONOMER or MetaCyc_GJX0_2138_MONOMER
   KEGG R03180

22. Creatinine iminohydrolase (MNXR5481_i), EC 3.5.4.1, 3.5.4.21
   H(+) + creatinine + H2O <-> NH4(+) + N-methylhydantoin  (intracellular)
   Genes: NP_RS11795
   KEGG R02922

23. N-Methylimidazolidine-2,4-dione amidohydrolase (ATP-hydrolysing) (MNXR6117_i), EC 3.5.2.14
   2 H(+) + N-carbamoylsarcosinate + ADP + phosphate <-> N-methylhydantoin + 2 H2O + ATP  (intracellular)
   Genes: NP_RS07295 or NP_RS07300 or NP_RS13705 or NP_RS13710 or MetaCyc_GJX0_2828_MONOMER or MetaCyc_GJX0_2829_MONOMER or MetaCyc_GJX0_1499_MONOMER or MetaCyc_GJX0_1500_MONOMER
   KEGG R03187

24. L-Glutamine amidohydrolase (MNXR32746_i), EC 1.4.1.13, 1.4.7.1, 3.5.1.2, 3.5.1.38, 4.3.3.6, 6.3.5.4, 6.3.5.5
   H2O + L-glutamine zwitterion <-> NH4(+) + L-glutamate  (intracellular)
   Genes: glnA or glnA or MetaCyc_GJX0_915_MONOMER or MetaCyc_GJX0_2298_MONOMER or MetaCyc_GJX0_1512_MONOMER or MetaCyc_GJX0_2287_MONOMER or MetaCyc_GJX0_2448_MONOMER
   KEGG R00256

25. L-erythro-4-hydroxyglutamate:2-oxoglutarate aminotransferase (MNXR59766_i), EC 2.6.1.1, 2.6.1.23
   2-oxoglutarate + 4-hydroxy-L-glutamate(1-) <-> L-glutamate + D-4-hydroxy-2-oxoglutarate  (intracellular)
   Genes: NP_RS04150 or NP_RS10885
   KEGG R05052

26. D-Aspartate:2-oxoglutarate aminotransferase (MNXR59767_i), EC 2.6.1.21
   4-hydroxy-L-glutamate(1-) + oxaloacetate <-> D-4-hydroxy-2-oxoglutarate + D-aspartate(1-)  (intracellular)
   Genes: NP_RS04150 or NP_RS10885
   KEGG R05053

27. ATP:L-glutamate 5-phosphotransferase (MNXR32778_i), EC 2.7.2.11
   ATP + L-glutamate <-> L-gamma-glutamyl phosphate(2-) + ADP  (intracellular)
   Genes: proB or MetaCyc_GJX0_2018_MONOMER
   KEGG R00239

28. L-glutamate-5-semialdehyde:NADP+ 5-oxidoreductase (phosphorylating) (MNXR2454_i), EC 1.2.1.41
   H(+) + L-gamma-glutamyl phosphate(2-) + NADPH <-> L-glutamic 5-semialdehyde zwitterion + NADP(+) + phosphate  (intracellular)
   Genes: NP_RS09830 or MetaCyc_GJX0_2019_MONOMER
   KEGG R03313

29. R03314 (MNXR2453_i)
   H(+) + H2O + (S)-1-pyrroline-5-carboxylate <-> L-glutamic 5-semialdehyde zwitterion  (intracellular)
   KEGG R03314

30. L-Arginine,NADPH:oxygen oxidoreductase (N-(omega)-hydroxyarginine-forming) (MNXR55774_i), EC 1.14.13.165, 1.14.13.39
   H(+) + dioxygen + NADPH + L-argininium(1+) <-> H(+) + N(omega)-hydroxyarginine + H2O + NADP(+)  (intracellular)
   Genes: NP_RS04750 or MetaCyc_GJX0_973_MONOMER
   KEGG R00558

31. N-(omega)-Hydroxyarginine,NADPH:oxygen oxidoreductase (nitric-oxide-forming) (MNXR55775_i), EC 1.14.13.165, 1.14.13.39
   H(+) + 2 H2O + 2 L-citrulline zwitterion + 2 nitric oxide + NADP(+) <-> 2 H(+) + 2 N(omega)-hydroxyarginine + 2 dioxygen + NADPH  (intracellular)
   Genes: NP_RS04750 or MetaCyc_GJX0_973_MONOMER
   KEGG R00111

32. L-Arginine,NADPH:oxygen oxidoreductase (nitric-oxide-forming) (MNXR7577_i), EC 1.14.13.165, 1.14.13.39
   4 H2O + 2 L-citrulline zwitterion + 2 nitric oxide + 3 NADP(+) <-> H(+) + 4 dioxygen + 3 NADPH + 2 L-argininium(1+)  (intracellular)
   Genes: NP_RS04750 or MetaCyc_GJX0_973_MONOMER
   KEGG R00557

33. 2-(Nomega-L-arginino)succinate arginine-lyase (fumarate-forming) (MNXR782_i), EC 4.3.2.1
   L-argininium(1+) + fumarate(2-) <-> (N(omega)-L-arginino)succinate(1-)  (intracellular)
   Genes: argH or MetaCyc_GJX0_2662_MONOMER
   KEGG R01086

34. L-Citrulline:L-aspartate ligase (AMP-forming) (MNXR783_i), EC 6.3.4.5
   H(+) + diphosphate(3-) + AMP + (N(omega)-L-arginino)succinate(1-) <-> L-citrulline zwitterion + ATP + L-aspartate(1-)  (intracellular)
   Genes: NP_RS12920 or MetaCyc_GJX0_2661_MONOMER
   KEGG R01954

35. Carbamoyl-phosphate:L-ornithine carbamoyltransferase (MNXR3940_i), EC 2.1.3.3
   H(+) + L-citrulline zwitterion + phosphate <-> L-ornithinium(1+) + carbamoyl phosphate(2-)  (intracellular)
   Genes: argF or MetaCyc_GJX0_2669_MONOMER
   KEGG R01398

36. N2-Acetyl-L-ornithine amidohydrolase (MNXR437_i), EC 3.5.1.14, 3.5.1.16
   H2O + N(2)-acetyl-L-ornithine zwitterion <-> L-ornithinium(1+) + acetate  (intracellular)
   Genes: NP_RS00500 or MetaCyc_GJX0_101_MONOMER or MetaCyc_GJX0_2668_MONOMER
   KEGG R00669

37. N2-Acetyl-L-ornithine:L-glutamate N-acetyltransferase (MNXR33559_i), EC 2.3.1.35
   L-ornithinium(1+) + N-acetyl-L-glutamate(2-) <-> N(2)-acetyl-L-ornithine zwitterion + L-glutamate  (intracellular)
   Genes: NP_RS00500
   KEGG R02282

38. acetyl-CoA:L-glutamate N-acetyltransferase (MNXR30582_i), EC 2.1.4.1, 2.3.1.1
   H(+) + CoA + N-acetyl-L-glutamate(2-) <-> acetyl-CoA(4-) + L-glutamate  (intracellular)
   Genes: MetaCyc_GJX0_2662_MONOMER
   KEGG R00259

39. N-succinyl-L-glutamate amidohydrolase (MNXR32394_i), EC 3.5.1.96
   succinate(2-) + L-glutamate <-> N-(3-carboxylatopropanoyl)-L-glutamate(3-) + H2O  (intracellular)
   Genes: MetaCyc_GJX0_1729_MONOMER
   KEGG R00411

40. N-acetyl-L-citrulline amidohydrolase (MNXR8886_i), EC 3.5.1.16, 3.5.1.-
   H2O + N-acetyl-L-citrullinate <-> L-citrulline zwitterion + acetate  (intracellular)
   Genes: NP_RS00500 or MetaCyc_GJX0_101_MONOMER or MetaCyc_GJX0_2668_MONOMER
   KEGG R09107

41. L-Arginine iminohydrolase (MNXR777_i), EC 3.5.3.15, 3.5.3.6
   H2O + L-argininium(1+) <-> NH4(+) + L-citrulline zwitterion  (intracellular)
   Genes: NP_RS04750
   KEGG R00552

42. L-proline:(acceptor) oxidoreductase (MNXR56693_i), EC 1.5.99.8
   H(+) + AH2 + (S)-1-pyrroline-5-carboxylate <-> L-proline + an oxidized electron acceptor  (intracellular)
   Genes: proC
   KEGG R01253

43. ATP:N-acetyl-L-glutamate 5-phosphotransferase (MNXR382_i), EC 2.7.2.8
   ATP + N-acetyl-L-glutamate(2-) <-> N-acetyl-L-gamma-glutamyl phosphate(3-) + ADP  (intracellular)
   Genes: NP_RS12945 or MetaCyc_GJX0_2666_MONOMER
   KEGG R02649

44. Creatinine amidohydrolase (MNXR6028_i), EC 3.5.2.10
   creatinine + H2O <-> creatine zwitterion  (intracellular)
   Genes: NP_RS05240
   KEGG R01884

Genes: NP_RS04965, ureC, NP_RS04975, MetaCyc_GJX0_1022_MONOMER, MetaCyc_GJX0_1023_MONOMER, MetaCyc_GJX0_1024_MONOMER, NP_RS12920, MetaCyc_GJX0_2661_MONOMER, argH, MetaCyc_GJX0_2662_MONOMER, gdhB, NP_RS03950, NP_RS04150, gltB, NP_RS10885, MetaCyc_GJX0_2812_MONOMER, MetaCyc_GJX0_921_MONOMER, MetaCyc_GJX0_809_MONOMER, MetaCyc_GJX0_915_MONOMER, glnA, MetaCyc_GJX0_39_MONOMER, MetaCyc_GJX0_2221_MONOMER, argF, MetaCyc_GJX0_2669_MONOMER, NP_RS12945, MetaCyc_GJX0_2666_MONOMER, argC, MetaCyc_GJX0_2665_MONOMER, NP_RS12950, MetaCyc_GJX0_2667_MONOMER, NP_RS00500, MetaCyc_GJX0_101_MONOMER, MetaCyc_GJX0_2668_MONOMER, proC, MetaCyc_GJX0_2017_MONOMER, NP_RS04750, MetaCyc_GJX0_973_MONOMER, NP_RS07295, NP_RS07300, NP_RS13705, NP_RS13710, MetaCyc_GJX0_2828_MONOMER, MetaCyc_GJX0_2829_MONOMER, MetaCyc_GJX0_1499_MONOMER, MetaCyc_GJX0_1500_MONOMER, NP_RS00445, NP_RS10425, MetaCyc_GJX0_129_MONOMER, MetaCyc_GJX0_1410_MONOMER, MetaCyc_GJX0_2317_MONOMER, MetaCyc_GJX0_90_MONOMER, MetaCyc_GJX0_193_MONOMER, MetaCyc_GJX0_2138_MONOMER, NP_RS11070, speB, MetaCyc_GJX0_1534_MONOMER, proB, MetaCyc_GJX0_2018_MONOMER, NP_RS09830, MetaCyc_GJX0_2019_MONOMER, NP_RS07465, MetaCyc_GJX0_1533_MONOMER, NP_RS01160, NP_RS09400, MetaCyc_GJX0_233_MONOMER, MetaCyc_GJX0_1930_MONOMER, NP_RS05240, NP_RS11795, MetaCyc_GJX0_2298_MONOMER, MetaCyc_GJX0_1512_MONOMER, MetaCyc_GJX0_2287_MONOMER, MetaCyc_GJX0_2448_MONOMER, MetaCyc_GJX0_2827_MONOMER, MetaCyc_GJX0_1729_MONOMER